A KEGG organism pathway
Organism: Bacillus velezensis CAU B946 (Prokaryotes > Bacteria > Bacilli > Bacillus)
The steps and any description are KEGG's general ones. This genome's genes are matched to them by orthology.

Interactions and regulation (reference wiring, genes placed by orthology):
- Key: -> activation, -| inhibition, => induced expression, =| repressed expression, --- binding, -+- dissociation, ..> indirect effect, -/- lost interaction, ... state change.
- Orthophosphate is linked to the complex of pstBB/pstB + pstA + pstC + pstS (relation type not given)
- Teichoic acid is linked to the complex of tagH + tagG (relation type not given)
- Alkanesulfonate is linked to the complex of ssuB + ssuC + ssuA (relation type not given)
- L-Aspartate/L-Glutamate/L-Glutamine is linked to the complex of glnH + glnM/glnP + glnQ (relation type not given)
- Molybdate is linked to the complex of cysT + modA (relation type not given)
- L-Cystine is linked to the complex of yckI + yckJ + yckK (relation type not given)
- L-Cystine is linked to the complex of tcyN + occM + tcyL + ytmK + tcyJ (relation type not given)
- Bacitracin is linked to the complex of bceA + bceB (relation type not given)
- L-Arginine/L-Lysine/L-Histidine is linked to the complex of yqiX + yqiY + yqiZ (relation type not given)
- S-Methyl-L-cysteine is linked to the complex of yxeO + yxeN + yxeM (relation type not given)
- Maltose/Maltodextrin is linked to yurJ/msmX (relation type not given)
- Betaine/Choline/L-Proline is linked to the complex of opuAA + opuAB + opuAC (relation type not given)
- Betaine/Choline/L-Proline is linked to the complex of opuBA/opuCA + opuBD group (opuBD, opuBB, opuCD, opuCB) + opuBC/opuCC (relation type not given)
- Galactose oligosaccharide/Cyclomaltodextrin/Maltodextrin is linked to yurJ/msmX (relation type not given)
- Melibiose/Raffinose/Isomaltotriose is linked to the complex of yurJ/msmX + malG/yurM + amyD/yurN + msmE/yurO (relation type not given)
- Mannitol/D-Sorbitol is linked to yurJ/msmX (relation type not given)
- D-Methionine is linked to the complex of metN + metP + yhcJ/yusA (relation type not given)
- Sucrose/Maltose/alpha,alpha-Trehalose is linked to yurJ/msmX (relation type not given)
- Oligopeptide is linked to the complex of oppF + oppD + oppC + oppB + oppA (relation type not given)
- Dipeptide is linked to the complex of dppD + dppC + dppB + dppE (relation type not given)
- Cellobiose is linked to yurJ/msmX (relation type not given)
- alpha-1,5-L-Arabinobiose/alpha-1,5-L-Arabinotriose/alpha-1,5-L-Arabinotetraose is linked to the complex of yurJ/msmX + araQ + araP + araN (relation type not given)
- Chitobiose is linked to yurJ/msmX (relation type not given)
- D-Glucose/D-Mannose is linked to yurJ/msmX (relation type not given)
- Adenosine/Inosine/Uridine is linked to the complex of yufN1/yufN3 + yufQ + yufO + yufP (relation type not given)
- Zinc cation is linked to the complex of ycdI + adcB + adcA (relation type not given)
- AI-2/D-Ribose/D-Xylose is linked to the complex of rbsA + rbsC + rbsB (relation type not given)
- Biotin is linked to bioY1/bioY3 (relation type not given)
- Biotin is linked to the complex of ybaF/ykoC + cbiO1 + bioY1/bioY3 + cbiO2 (relation type not given)

Genes:
- ssuA (BACAU_0872): putative aliphatic sulfonates-binding protein [K15553]
- ssuC (BACAU_0873): putative aliphatic sulfonates transport permease protein ssuC [K15554]
- ssuB (BACAU_0871): sulfonate/nitrate/taurine transport system ATP-binding protein [K15555; EC 7.6.2.14]
- modA (BACAU_3075): Molybdate/tungstate-binding protein wtpA [K02020]
- cysT (BACAU_3076): putative sulfate transport system permease protein cysT [K02018]
- opuAC (BACAU_0267): glycine betaine ABC transporter (glycine betaine binding protein) OpuAC [K02002]
- opuAB (BACAU_0266): glycine betaine ABC transporter permease [K02001]
- opuAA (BACAU_0265): glycine betaine/L-proline ABC transporter, ATP-binding protein [K02000; EC 7.6.2.9]
- opuBC (BACAU_3129): glycine betaine/L-proline ABC transporter, glycine betaine/L-proline-binding protein [K05845]
- opuCC (BACAU_3134): glycine betaine/carnitine/choline ABC transporter (osmoprotectant-binding protein) [K05845]
- opuBD (BACAU_3128): Glycine betaine/carnitine/choline transport system permease protein opuCB [K05846]
- opuBB (BACAU_3130): glycine betaine/carnitine/choline ABC transporter membrane protein [K05846]
- opuCD (BACAU_3133): glycine betaine/carnitine/choline ABC transporter membrane protein [K05846]
- opuCB (BACAU_3135): glycine betaine/carnitine/choline ABC transporter membrane protein [K05846]
- opuBA (BACAU_3131): Glycine betaine/carnitine/choline transport ATP-binding protein opuCA [K05847; EC 7.6.2.9]
- opuCA (BACAU_3136): OpuCA [K05847; EC 7.6.2.9]
- yurJ (BACAU_2988): Maltose/maltodextrin import ATP-binding protein malK [K10112; EC 7.5.2.-]
- msmX (BACAU_3626): MsmX [K10112; EC 7.5.2.-]
- msmE (BACAU_2735): Multiple sugar-binding protein [K10117]
- yurO (BACAU_2993): putative ABC transporter extracellular-binding protein yurO [K10117]
- amyD (BACAU_2736): sn-glycerol-3-phosphate transport system permease protein ugpA [K10118]
- yurN (BACAU_2992): sn-glycerol-3-phosphate transport system permease protein ugpA [K10118]
- malG (BACAU_2737): Maltose transport system permease protein malG [K10119]
- yurM (BACAU_2991): putative ABC transporter permease protein yurM [K10119]
- araN (BACAU_2598): putative arabinose-binding protein [K17234]
- araP (BACAU_2597): L-arabinose transport system permease protein araP [K17235]
- araQ (BACAU_2596): binding-protein-dependent transport systems inner membrane component [K17236]
- yufN1 (BACAU_1066): Basic membrane protein A2 Immunodominant antigen P39 [K07335]
- yufN3 (BACAU_2891): CD4+ T-cell-stimulating antigen [K07335]
- yufP (BACAU_2893): putative MG120-like protein [K23535]
- yufQ (BACAU_2894): putative MG121-like protein [K23536]
- yufO (BACAU_2892): simple sugar transport system ATP-binding protein [K23537]
- rbsB (BACAU_3344): HTH-type transcriptional repressor purR Purine nucleotide synthesis repressor [K10439]
- rbsC (BACAU_3343): Ribose transport system permease protein rbsC [K10440]
- rbsA (BACAU_3342): ribose ABC transporter ATP-binding protein [K10441; EC 7.5.2.7]
- rbsD (BACAU_3341): D-ribose pyranase [K06726; EC 5.4.99.62]
- pstS (BACAU_2342): Phosphate-binding protein pstS 1 PBP 1 [K02040]
- pstC (BACAU_2341): Phosphate transport system permease protein pstC [K02037]
- pstA (BACAU_2340): Phosphate transport system permease protein pstA [K02038]
- pstBB (BACAU_2338): phosphate transport system ATP-binding protein [K02036; EC 7.3.2.1]
- pstB (BACAU_2339): phosphate ABC transporter ATP-binding protein [K02036; EC 7.3.2.1]
- glnH (BACAU_2468): Membrane-bound lytic murein transglycosylase F [K10039]
- glnM (BACAU_2469): Inner membrane amino-acid ABC transporter permease protein yecS [K10040]
- glnP (BACAU_2470): Inner membrane amino-acid ABC transporter permease protein yecS [K10040]
- glnQ (BACAU_2467): glutamine ABC transporter ATP-binding protein [K10041; EC 7.4.2.1]
- yckK (BACAU_0314): Membrane-bound lytic murein transglycosylase F [K02424]
- yckJ (BACAU_0313): Inner membrane amino-acid ABC transporter permease protein yecS [K10009]
- yckI (BACAU_0312): polar amino acid transport system ATP-binding protein [K10010; EC 7.4.2.1]
- tcyJ (BACAU_3109): L-cystine-binding protein tcyJ [K16956]
- ytmK (BACAU_3108): L-cystine-binding protein tcyJ [K16957]
- tcyL (BACAU_3107): Inner membrane amino-acid ABC transporter permease protein yecS [K16958]
- occM (BACAU_3106): Octopine transport system permease protein occM [K16959]
- tcyN (BACAU_3105): polar amino acid transport system ATP-binding protein [K16960; EC 7.4.2.1]
- yxeM (BACAU_0328): Membrane-bound lytic murein transglycosylase F [K16961]
- yxeN (BACAU_0329): Nopaline transport system permease protein nocM [K16962]
- yxeO (BACAU_0330): ABC transporter related protein [K16963]
- yqiX (BACAU_2241): Membrane-bound lytic murein transglycosylase F [K23059]
- yqiY (BACAU_2240): putative glutamine transport system permease protein glnP [K17077]
- yqiZ (BACAU_2239): polar amino acid transport system ATP-binding protein [K23060; EC 7.4.2.1]
- yhcJ (BACAU_0898): D-methionine-binding lipoprotein metQ [K02073]
- yusA (BACAU_3008): D-methionine-binding lipoprotein metQ [K02073]
- metP (BACAU_3009): D-methionine transport system permease protein metI [K02072]
- metN (BACAU_3010): D-methionine transport system ATP-binding protein [K02071]
- oppA (BACAU_1104): Oligopeptide-binding protein oppA Stage 0 sporulation protein KA [K15580]
- oppB (BACAU_1105): Dipeptide transport system permease protein dppB [K15581]
- oppC (BACAU_1106): Oligopeptide transport system permease protein oppC [K15582]
- oppD (BACAU_1107): Oligopeptide transport ATP-binding protein oppD Stage 0 sporulation protein KD [K15583]
- oppF (BACAU_1108): Oligopeptide transport ATP-binding protein oppF Stage 0 sporulation protein KE [K10823]
- dppE (BACAU_1258): Dipeptide-binding protein dppE [K16199]
- dppB (BACAU_1255): Dipeptide transport system permease protein dppB [K16200]
- dppC (BACAU_1256): Dipeptide transport system permease protein dppC [K16201]
- dppD (BACAU_1257): Dipeptide transport ATP-binding protein dppD [K16202]
- adcA (BACAU_0254): putative zinc transport system zinc-binding lipoprotein adcA [K09815]
- adcB (BACAU_0256): Manganese transport system membrane protein mntC [K09816]
- ycdI (BACAU_0255): zinc transport system ATP-binding protein [K09817; EC 7.2.2.20]
- bioY1 (BACAU_1015): putative biotin transporter bioY [K03523]
- bioY3 (BACAU_2936): putative biotin transporter bioY [K03523]
- ybaF (BACAU_0147): putative ABC transporter ATP-binding protein [K16785]
- ykoC (BACAU_1284): putative HMP/thiamine permease protein ykoC [K16785]
- cbiO1 (BACAU_0145): cobalt transporter ATP-binding subunit [K16786; EC 7.-.-.-]
- cbiO2 (BACAU_0146): cobalt transporter ATP-binding subunit [K16787; EC 7.-.-.-]
- cylB (BACAU_0686): hypothetical protein [K11051]
- metN1 (BACAU_0685): Methionine import ATP-binding protein metN [K11050]
- tagG (BACAU_3314): Teichoic acid translocation permease protein tagG [K09692]
- tagH (BACAU_3313): teichoic acid transport system ATP-binding protein [K09693; EC 7.5.2.4]
- bceB (BACAU_2746): Bacitracin export permease protein bceB [K11632]
- bceA (BACAU_2747): Spermidine/putrescine import ATP-binding protein potA [K11631]
- spaE (BACAU_3126): antibiotic transport system permease protein [K20491]
- spaG (BACAU_3125): antibiotic transport system permease protein [K20492]
- spaF (BACAU_3127): Phosphate import ATP-binding protein pstB [K20490]
- ftsX (BACAU_3270): Macrolide export ATP-binding/permease protein macB [K09811]
- ftsE (BACAU_3271): Methionine import ATP-binding protein metN [K09812]
- ytrF (BACAU_2750): protein of unknown function DUF214 [K16918]
- ytrC1 (BACAU_2752): putative ABC transporter permease ytrC [K16919]
- ytrC2 (BACAU_2753): putative ABC transporter permease ytrC [K16919]
- ytrC3 (BACAU_2754): putative ABC transporter permease ytrC [K16919]
- ytrB (BACAU_2755): antibiotic transport system ATP-binding protein [K16921]
- ytrE (BACAU_2751): hypothetical protein [K16920]
- yheI (BACAU_0953): Lipid [K18889]
- yheH (BACAU_0954): Lipid [K18890]
- yvcC (BACAU_3235): hypothetical protein [K18104; EC 7.6.2.2]
- yfiB (BACAU_0815): Lipid [K18887]
- yfiC (BACAU_0816): putative ABC transporter ATP-binding protein yfiC [K18888]
- cydD (BACAU_3620): Lipid [K16012]
- cydC (BACAU_3621): Lipid [K16013]
- expZ (BACAU_0513): Ribose import ATP-binding protein rbsA [K18231]

This pathway is ABC transporters - Bacillus velezensis CAU B946.
KEGG pathway baq02010
Class: Environmental Information Processing > Membrane transport

The ATP-binding cassette (ABC) transporters form one of the largest known protein families, and are widespread in bacteria, archaea, and eukaryotes. They couple ATP hydrolysis to active transport of a wide variety of substrates such as ions, sugars, lipids, sterols, peptides, proteins, and drugs. The structure of a prokaryotic ABC transporter usually consists of three components; typically two integral membrane proteins each having six transmembrane segments, two peripheral proteins that bind and hydrolyze ATP, and a periplasmic (or lipoprotein) substrate-binding protein. Many of the genes for the three components form operons as in fact observed in many bacterial and archaeal genomes. On the other hand, in a typical eukaryotic ABC transporter, the membrane spanning protein and the ATP-binding protein are fused, forming a multi-domain protein with the membrane-spanning domain (MSD) and the nucleotide-binding domain (NBD).
